Purine metabolism in Homo sapiens (part 1 of 3)
Subsystem of ecModel (SysBioChalmers/EnzymeConstrained_humanModels), a genome-scale metabolic model of Homo sapiens. It holds 602 reactions and 137 genes.

1. (arm) (arm_HMR_3998)
   ADP + H2O → pmet_HMR_3998  (cytosol)
   Genes: ENTPD2 or ENTPD1 or ENTPD3 or CANT1 or ENTPD5 or ENTPD8 or ENTPD4 or ENTPD6

2. (No1) (HMR_3998No1)
   pmet_HMR_3998 [cytosol] + 0.0028935 prot_Q9Y5L3 [extracellular] → AMP [cytosol] + H+ [cytosol] + Pi [cytosol]
   Genes: ENTPD2

3. (No2) (HMR_3998No2)
   pmet_HMR_3998 [cytosol] + 3.5935e-06 prot_P49961 [extracellular] → AMP [cytosol] + H+ [cytosol] + Pi [cytosol]
   Genes: ENTPD1

4. (No3) (HMR_3998No3)
   pmet_HMR_3998 [cytosol] + 3.5935e-06 prot_O75355 [extracellular] → AMP [cytosol] + H+ [cytosol] + Pi [cytosol]
   Genes: ENTPD3

5. (No4) (HMR_3998No4)
   pmet_HMR_3998 [cytosol] + 1.1671e-06 prot_Q8WVQ1 [extracellular] → AMP [cytosol] + H+ [cytosol] + Pi [cytosol]
   Genes: CANT1

6. (No5) (HMR_3998No5)
   pmet_HMR_3998 [cytosol] + 1.1671e-06 prot_O75356 [extracellular] → AMP [cytosol] + H+ [cytosol] + Pi [cytosol]
   Genes: ENTPD5

7. (No6) (HMR_3998No6)
   pmet_HMR_3998 [cytosol] + 3.5935e-06 prot_Q5MY95 [extracellular] → AMP [cytosol] + H+ [cytosol] + Pi [cytosol]
   Genes: ENTPD8

8. (No7) (HMR_3998No7)
   pmet_HMR_3998 [cytosol] + 1.1671e-06 prot_Q9Y227 [extracellular] → AMP [cytosol] + H+ [cytosol] + Pi [cytosol]
   Genes: ENTPD4

9. (No8) (HMR_3998No8)
   pmet_HMR_3998 [cytosol] + 1.1671e-06 prot_O75354 [extracellular] → AMP [cytosol] + H+ [cytosol] + Pi [cytosol]
   Genes: ENTPD6

10. (arm) (arm_HMR_4000)
   ATP → pmet_HMR_4000  (cytosol)
   Genes: GUCY1B1 or GUCY2C or ADCY2 or GUCY2F or ADCY7 or ADCY4 or GUCY2D or ADCY3 or ADCY10 or GUCY1A2 or ADCY8 or NPR2 or ADCY9 or GUCY1A1 or ADCY1 or NPR1 or ADCY5 or ADCY6

11. (No1) (HMR_4000No1)
   pmet_HMR_4000 [cytosol] + 9.6787e-06 prot_Q02153 [extracellular] → cAMP [cytosol] + PPi [cytosol]
   Genes: GUCY1B1

12. (arm) (arm_HMR_4014)
   cAMP + H2O → pmet_HMR_4014  (cytosol)
   Genes: PDE4A or PDE8A or PDE6C or PDE4C or ENSG00000112541 or PDE8B or PDE4D or PDE1A or PDE1B or PDE11A or PDE6A or PDE6B or IL18BP or PDE5A or PDE6H or PDE3B or PDE1C or PDE6D or PDE9A or PDE7B or PDE3A or PDE4B or PDE6G or PDE2A or PDE7A

13. (No1) (HMR_4014No1)
   pmet_HMR_4014 [cytosol] + 4.1459e-05 prot_P27815 [extracellular] → AMP [cytosol] + H+ [cytosol]
   Genes: PDE4A

14. (No2) (HMR_4014No2)
   pmet_HMR_4014 [cytosol] + 4.1459e-05 prot_O60658 [extracellular] → AMP [cytosol] + H+ [cytosol]
   Genes: PDE8A

15. (No3) (HMR_4014No3)
   pmet_HMR_4014 [cytosol] + 6.3131e-08 prot_P51160 [extracellular] → AMP [cytosol] + H+ [cytosol]
   Genes: PDE6C

16. (No4) (HMR_4014No4)
   pmet_HMR_4014 [cytosol] + 4.1459e-05 prot_Q08493 [extracellular] → AMP [cytosol] + H+ [cytosol]
   Genes: PDE4C

17. (No5) (HMR_4014No5)
   pmet_HMR_4014 [cytosol] + 4.8991e-07 prot_Q9Y233 [extracellular] → AMP [cytosol] + H+ [cytosol]
   Genes: ENSG00000112541

18. (No6) (HMR_4014No6)
   pmet_HMR_4014 [cytosol] + 4.1459e-05 prot_O95263 [extracellular] → AMP [cytosol] + H+ [cytosol]
   Genes: PDE8B

19. (No7) (HMR_4014No7)
   pmet_HMR_4014 [cytosol] + 4.1459e-05 prot_Q08499 [extracellular] → AMP [cytosol] + H+ [cytosol]
   Genes: PDE4D

20. (No8) (HMR_4014No8)
   pmet_HMR_4014 [cytosol] + 4.8991e-07 prot_P54750 [extracellular] → AMP [cytosol] + H+ [cytosol]
   Genes: PDE1A

21. (No9) (HMR_4014No9)
   pmet_HMR_4014 [cytosol] + 4.8991e-07 prot_Q01064 [extracellular] → AMP [cytosol] + H+ [cytosol]
   Genes: PDE1B

22. (No10) (HMR_4014No10)
   pmet_HMR_4014 [cytosol] + 4.1459e-05 prot_Q9HCR9 [extracellular] → AMP [cytosol] + H+ [cytosol]
   Genes: PDE11A

23. (No11) (HMR_4014No11)
   pmet_HMR_4014 [cytosol] + 6.3131e-08 prot_P16499 [extracellular] → AMP [cytosol] + H+ [cytosol]
   Genes: PDE6A

24. (No12) (HMR_4014No12)
   pmet_HMR_4014 [cytosol] + 6.3131e-08 prot_P35913 [extracellular] → AMP [cytosol] + H+ [cytosol]
   Genes: PDE6B

25. (No13) (HMR_4014No13)
   pmet_HMR_4014 [cytosol] + 4.1459e-05 prot_O95998 [extracellular] → AMP [cytosol] + H+ [cytosol]
   Genes: IL18BP

26. (No14) (HMR_4014No14)
   pmet_HMR_4014 [cytosol] + 6.3131e-08 prot_O76074 [extracellular] → AMP [cytosol] + H+ [cytosol]
   Genes: PDE5A

27. (No15) (HMR_4014No15)
   pmet_HMR_4014 [cytosol] + 6.3131e-08 prot_Q13956 [extracellular] → AMP [cytosol] + H+ [cytosol]
   Genes: PDE6H

28. (No16) (HMR_4014No16)
   pmet_HMR_4014 [cytosol] + 4.8991e-07 prot_Q13370 [extracellular] → AMP [cytosol] + H+ [cytosol]
   Genes: PDE3B

29. (No17) (HMR_4014No17)
   pmet_HMR_4014 [cytosol] + 4.8991e-07 prot_Q14123 [extracellular] → AMP [cytosol] + H+ [cytosol]
   Genes: PDE1C

30. (No18) (HMR_4014No18)
   pmet_HMR_4014 [cytosol] + 4.1459e-05 prot_O43924 [extracellular] → AMP [cytosol] + H+ [cytosol]
   Genes: PDE6D

31. (No19) (HMR_4014No19)
   pmet_HMR_4014 [cytosol] + 6.3131e-08 prot_O76083 [extracellular] → AMP [cytosol] + H+ [cytosol]
   Genes: PDE9A

32. (No20) (HMR_4014No20)
   pmet_HMR_4014 [cytosol] + 4.1459e-05 prot_Q9NP56 [extracellular] → AMP [cytosol] + H+ [cytosol]
   Genes: PDE7B

33. (No21) (HMR_4014No21)
   pmet_HMR_4014 [cytosol] + 4.8991e-07 prot_Q14432 [extracellular] → AMP [cytosol] + H+ [cytosol]
   Genes: PDE3A

34. (No22) (HMR_4014No22)
   pmet_HMR_4014 [cytosol] + 4.1459e-05 prot_Q07343 [extracellular] → AMP [cytosol] + H+ [cytosol]
   Genes: PDE4B

35. (No23) (HMR_4014No23)
   pmet_HMR_4014 [cytosol] + 6.3131e-08 prot_P18545 [extracellular] → AMP [cytosol] + H+ [cytosol]
   Genes: PDE6G

36. (No24) (HMR_4014No24)
   pmet_HMR_4014 [cytosol] + 4.8991e-07 prot_O00408 [extracellular] → AMP [cytosol] + H+ [cytosol]
   Genes: PDE2A

37. (No25) (HMR_4014No25)
   pmet_HMR_4014 [cytosol] + 4.1459e-05 prot_Q13946 [extracellular] → AMP [cytosol] + H+ [cytosol]
   Genes: PDE7A

38. (No2) (HMR_4000No2)
   pmet_HMR_4000 [cytosol] + 9.6787e-06 prot_P25092 [extracellular] → cAMP [cytosol] + PPi [cytosol]
   Genes: GUCY2C

39. (No3) (HMR_4000No3)
   pmet_HMR_4000 [cytosol] + 8.1699e-06 prot_Q08462 [extracellular] → cAMP [cytosol] + PPi [cytosol]
   Genes: ADCY2

40. (No4) (HMR_4000No4)
   pmet_HMR_4000 [cytosol] + 9.6787e-06 prot_P51841 [extracellular] → cAMP [cytosol] + PPi [cytosol]
   Genes: GUCY2F

41. (No5) (HMR_4000No5)
   pmet_HMR_4000 [cytosol] + 8.1699e-06 prot_P51828 [extracellular] → cAMP [cytosol] + PPi [cytosol]
   Genes: ADCY7

42. (No6) (HMR_4000No6)
   pmet_HMR_4000 [cytosol] + 8.1699e-06 prot_Q8NFM4 [extracellular] → cAMP [cytosol] + PPi [cytosol]
   Genes: ADCY4

43. (No7) (HMR_4000No7)
   pmet_HMR_4000 [cytosol] + 9.6787e-06 prot_Q02846 [extracellular] → cAMP [cytosol] + PPi [cytosol]
   Genes: GUCY2D

44. (No8) (HMR_4000No8)
   pmet_HMR_4000 [cytosol] + 8.1699e-06 prot_O60266 [extracellular] → cAMP [cytosol] + PPi [cytosol]
   Genes: ADCY3

45. (No9) (HMR_4000No9)
   pmet_HMR_4000 [cytosol] + 8.1699e-06 prot_Q96PN6 [extracellular] → cAMP [cytosol] + PPi [cytosol]
   Genes: ADCY10

46. (No10) (HMR_4000No10)
   pmet_HMR_4000 [cytosol] + 9.6787e-06 prot_P33402 [extracellular] → cAMP [cytosol] + PPi [cytosol]
   Genes: GUCY1A2

47. (No11) (HMR_4000No11)
   pmet_HMR_4000 [cytosol] + 8.1699e-06 prot_P40145 [extracellular] → cAMP [cytosol] + PPi [cytosol]
   Genes: ADCY8

48. (No12) (HMR_4000No12)
   pmet_HMR_4000 [cytosol] + 9.6787e-06 prot_P20594 [extracellular] → cAMP [cytosol] + PPi [cytosol]
   Genes: NPR2

49. (No13) (HMR_4000No13)
   pmet_HMR_4000 [cytosol] + 8.1699e-06 prot_O60503 [extracellular] → cAMP [cytosol] + PPi [cytosol]
   Genes: ADCY9

50. (No14) (HMR_4000No14)
   pmet_HMR_4000 [cytosol] + 9.6787e-06 prot_Q02108 [extracellular] → cAMP [cytosol] + PPi [cytosol]
   Genes: GUCY1A1

51. (No15) (HMR_4000No15)
   pmet_HMR_4000 [cytosol] + 8.1699e-06 prot_Q08828 [extracellular] → cAMP [cytosol] + PPi [cytosol]
   Genes: ADCY1

52. (No16) (HMR_4000No16)
   pmet_HMR_4000 [cytosol] + 9.6787e-06 prot_P16066 [extracellular] → cAMP [cytosol] + PPi [cytosol]
   Genes: NPR1

53. (No17) (HMR_4000No17)
   pmet_HMR_4000 [cytosol] + 8.1699e-06 prot_O95622 [extracellular] → cAMP [cytosol] + PPi [cytosol]
   Genes: ADCY5

54. (No18) (HMR_4000No18)
   pmet_HMR_4000 [cytosol] + 8.1699e-06 prot_O43306 [extracellular] → cAMP [cytosol] + PPi [cytosol]
   Genes: ADCY6

55. (arm) (arm_HMR_4002)
   2 ADP → pmet_HMR_4002  (cytosol)
   Genes: AK2 or AK6 or AK1 or AK7 or AK3 or AK5 or AK9 or AK4 or AK8 or TAF9

56. (No1) (HMR_4002No1)
   pmet_HMR_4002 [cytosol] + 7.0952e-07 prot_P54819 [extracellular] → AMP [cytosol] + ATP [cytosol]
   Genes: AK2

57. (No2) (HMR_4002No2)
   pmet_HMR_4002 [cytosol] + 7.0952e-07 prot_Q9Y3D8 [extracellular] → AMP [cytosol] + ATP [cytosol]
   Genes: AK6

58. (No3) (HMR_4002No3)
   pmet_HMR_4002 [cytosol] + 7.0952e-07 prot_P00568 [extracellular] → AMP [cytosol] + ATP [cytosol]
   Genes: AK1

59. (No4) (HMR_4002No4)
   pmet_HMR_4002 [cytosol] + 7.0952e-07 prot_Q96M32 [extracellular] → AMP [cytosol] + ATP [cytosol]
   Genes: AK7

60. (No5) (HMR_4002No5)
   pmet_HMR_4002 [cytosol] + 2.3742e-06 prot_Q9UIJ7 [extracellular] → AMP [cytosol] + ATP [cytosol]
   Genes: AK3

61. (No6) (HMR_4002No6)
   pmet_HMR_4002 [cytosol] + 7.0952e-07 prot_Q9Y6K8 [extracellular] → AMP [cytosol] + ATP [cytosol]
   Genes: AK5

62. (No7) (HMR_4002No7)
   pmet_HMR_4002 [cytosol] + 5.5556e-07 prot_Q5TCS8 [extracellular] → AMP [cytosol] + ATP [cytosol]
   Genes: AK9

63. (No8) (HMR_4002No8)
   pmet_HMR_4002 [cytosol] + 1.9841e-07 prot_P27144 [extracellular] → AMP [cytosol] + ATP [cytosol]
   Genes: AK4

64. (No9) (HMR_4002No9)
   pmet_HMR_4002 [cytosol] + 7.0952e-07 prot_Q96MA6 [extracellular] → AMP [cytosol] + ATP [cytosol]
   Genes: AK8

65. (arm) (arm_HMR_4004)
   2 ADP → pmet_HMR_4004  (mitochondria)
   Genes: AK2 or AK6 or AK1 or AK7 or AK3 or AK5 or AK9 or AK4 or AK8 or TAF9

66. (No1) (HMR_4004No1)
   7.0952e-07 prot_P54819 [extracellular] + pmet_HMR_4004 [mitochondria] → AMP [mitochondria] + ATP [mitochondria]
   Genes: AK2

67. (No2) (HMR_4004No2)
   7.0952e-07 prot_Q9Y3D8 [extracellular] + pmet_HMR_4004 [mitochondria] → AMP [mitochondria] + ATP [mitochondria]
   Genes: AK6

68. (No3) (HMR_4004No3)
   7.0952e-07 prot_P00568 [extracellular] + pmet_HMR_4004 [mitochondria] → AMP [mitochondria] + ATP [mitochondria]
   Genes: AK1

69. (No4) (HMR_4004No4)
   7.0952e-07 prot_Q96M32 [extracellular] + pmet_HMR_4004 [mitochondria] → AMP [mitochondria] + ATP [mitochondria]
   Genes: AK7

70. (No5) (HMR_4004No5)
   2.3742e-06 prot_Q9UIJ7 [extracellular] + pmet_HMR_4004 [mitochondria] → AMP [mitochondria] + ATP [mitochondria]
   Genes: AK3

71. (No6) (HMR_4004No6)
   7.0952e-07 prot_Q9Y6K8 [extracellular] + pmet_HMR_4004 [mitochondria] → AMP [mitochondria] + ATP [mitochondria]
   Genes: AK5

72. (No7) (HMR_4004No7)
   5.5556e-07 prot_Q5TCS8 [extracellular] + pmet_HMR_4004 [mitochondria] → AMP [mitochondria] + ATP [mitochondria]
   Genes: AK9

73. (No8) (HMR_4004No8)
   1.9841e-07 prot_P27144 [extracellular] + pmet_HMR_4004 [mitochondria] → AMP [mitochondria] + ATP [mitochondria]
   Genes: AK4

74. (No9) (HMR_4004No9)
   7.0952e-07 prot_Q96MA6 [extracellular] + pmet_HMR_4004 [mitochondria] → AMP [mitochondria] + ATP [mitochondria]
   Genes: AK8

75. (arm) (arm_HMR_4010)
   AMP + H2O → pmet_HMR_4010  (cytosol)
   Genes: ACP3 or NT5C2 or NT5C1A or NT5C3A or NT5C or NT5E or NT5C3B or RBAK or NT5C1B or NT5M

76. (No1) (HMR_4010No1)
   pmet_HMR_4010 [cytosol] + 5.5556e-06 prot_P15309 [extracellular] → adenosine [cytosol] + Pi [cytosol]
   Genes: ACP3

77. (arm) (arm_HMR_4012)
   adenosine + ATP → pmet_HMR_4012  (cytosol)
   Genes: ADK or DCK

78. (No1) (HMR_4012No1)
   pmet_HMR_4012 [cytosol] + 0.00055556 prot_P55263 [extracellular] → ADP [cytosol] + AMP [cytosol] + H+ [cytosol]
   Genes: ADK

79. (No2) (HMR_4012No2)
   pmet_HMR_4012 [cytosol] + 0.00069444 prot_P27707 [extracellular] → ADP [cytosol] + AMP [cytosol] + H+ [cytosol]
   Genes: DCK

80. (arm) (arm_HMR_4481)
   adenosine + H2O → pmet_HMR_4481  (cytosol)
   Genes: ADA2 or ADA

81. (No1) (HMR_4481No1)
   pmet_HMR_4481 [cytosol] + 1.5432e-06 prot_Q9NZK5 [extracellular] → inosine [cytosol] + NH3 [cytosol]
   Genes: ADA2

82. (No1) (HMR_4574No1)
   inosine [cytosol] + Pi [cytosol] + 4.9603e-06 prot_P00491 [extracellular] → hypoxanthine [cytosol] + ribose-1-phosphate [cytosol]
   Genes: PNP

83. (No1) (HMR_4519No1)
   H2O [cytosol] + hypoxanthine [cytosol] + NAD+ [cytosol] + 9.2593e-06 prot_P47989 [extracellular] → H+ [cytosol] + NADH [cytosol] + xanthine [cytosol]
   Genes: XDH

84. (No1) (HMR_4646No1)
   H2O [cytosol] + NAD+ [cytosol] + xanthine [cytosol] + 1.5154e-05 prot_P47989 [extracellular] → H+ [cytosol] + NADH [cytosol] + urate [cytosol]
   Genes: XDH

85. (arm) (arm_HMR_6602)
   H2O2 + urate → pmet_HMR_6602  (cytosol)
   Genes: PRDX6 or EPX or PXDN or PXDNL or LPO

86. (No1) (HMR_6602No1)
   pmet_HMR_6602 [cytosol] + 2.9026e-07 prot_P30041 [extracellular] → alloxan [cytosol] + 2 H+ [cytosol] + urea [cytosol]
   Genes: PRDX6

87. (reversible) (arm) (arm_HMR_6602_REV)
   alloxan + 2 H+ + urea → pmet_HMR_6602_REV  (cytosol)
   Genes: PRDX6 or EPX or PXDN or PXDNL or LPO

88. (reversible) (No1) (HMR_6602_REVNo1)
   1.3275e-08 prot_P30041 [extracellular] + pmet_HMR_6602_REV [cytosol] → H2O2 [cytosol] + urate [cytosol]
   Genes: PRDX6

89. (reversible) (No2) (HMR_6602_REVNo2)
   2.0425e-05 prot_P11678 [extracellular] + pmet_HMR_6602_REV [cytosol] → H2O2 [cytosol] + urate [cytosol]
   Genes: EPX

90. (reversible) (No3) (HMR_6602_REVNo3)
   2.0425e-05 prot_Q92626 [extracellular] + pmet_HMR_6602_REV [cytosol] → H2O2 [cytosol] + urate [cytosol]
   Genes: PXDN

91. (reversible) (No4) (HMR_6602_REVNo4)
   2.0425e-05 prot_A1KZ92 [extracellular] + pmet_HMR_6602_REV [cytosol] → H2O2 [cytosol] + urate [cytosol]
   Genes: PXDNL

92. (reversible) (No5) (HMR_6602_REVNo5)
   2.0425e-05 prot_P22079 [extracellular] + pmet_HMR_6602_REV [cytosol] → H2O2 [cytosol] + urate [cytosol]
   Genes: LPO

93. (No2) (HMR_6602No2)
   pmet_HMR_6602 [cytosol] + 4.5314e-05 prot_P11678 [extracellular] → alloxan [cytosol] + 2 H+ [cytosol] + urea [cytosol]
   Genes: EPX

94. (No3) (HMR_6602No3)
   pmet_HMR_6602 [cytosol] + 4.5314e-05 prot_Q92626 [extracellular] → alloxan [cytosol] + 2 H+ [cytosol] + urea [cytosol]
   Genes: PXDN

95. (No4) (HMR_6602No4)
   pmet_HMR_6602 [cytosol] + 4.5314e-05 prot_A1KZ92 [extracellular] → alloxan [cytosol] + 2 H+ [cytosol] + urea [cytosol]
   Genes: PXDNL

96. (No5) (HMR_6602No5)
   pmet_HMR_6602 [cytosol] + 4.5314e-05 prot_P22079 [extracellular] → alloxan [cytosol] + 2 H+ [cytosol] + urea [cytosol]
   Genes: LPO

97. (No1) (HMR_4649No1)
   H2O [cytosol] + O2 [cytosol] + xanthine [cytosol] + 1.5154e-05 prot_P47989 [extracellular] → H2O2 [cytosol] + urate [cytosol]
   Genes: XDH

98. (No1) (HMR_4664No1)
   PRPP [cytosol] + xanthine [cytosol] + 9.5785e-05 prot_P00492 [extracellular] → PPi [cytosol] + xanthosine-5-phosphate [cytosol]
   Genes: HPRT1

99. (No1) (HMR_4046No1)
   ATP [cytosol] + glutamine [cytosol] + H2O [cytosol] + xanthosine-5-phosphate [cytosol] + 0.00064599 prot_P49915 [extracellular] → AMP [cytosol] + glutamate [cytosol] + GMP [cytosol] + 2 H+ [cytosol] + PPi [cytosol]
   Genes: GMPS

100. (arm) (arm_HMR_4419)
   GMP + H+ + NADPH → pmet_HMR_4419  (cytosol)
   Genes: GMPR2 or GMPR

101. (No1) (HMR_4419No1)
   pmet_HMR_4419 [cytosol] + 0.00028011 prot_Q9P2T1 [extracellular] → IMP [cytosol] + NADP+ [cytosol] + NH3 [cytosol]
   Genes: GMPR2

102. (arm) (arm_HMR_4040)
   H2O + IMP + NAD+ → pmet_HMR_4040  (cytosol)
   Genes: IMPDH1 or IMPDH2

103. (No1) (HMR_4040No1)
   pmet_HMR_4040 [cytosol] + 0.00023148 prot_P20839 [extracellular] → H+ [cytosol] + NADH [cytosol] + xanthosine-5-phosphate [cytosol]
   Genes: IMPDH1

104. (No1) (HMR_4453No1)
   ATP [cytosol] + NH3 [cytosol] + xanthosine-5-phosphate [cytosol] + 0.00029773 prot_P49915 [extracellular] → AMP [cytosol] + GMP [cytosol] + H+ [cytosol] + PPi [cytosol]
   Genes: GMPS

105. (arm) (arm_HMR_4449)
   GMP + H2O → pmet_HMR_4449  (cytosol)
   Genes: ACP3 or NT5C2 or NT5C1A or NT5C3A or NT5C or NT5E or NT5C3B or RBAK or NT5C1B or NT5M

106. (No1) (HMR_4449No1)
   9.6117e-07 prot_P15309 [extracellular] + pmet_HMR_4449 [cytosol] → guanosine [cytosol] + Pi [cytosol]
   Genes: ACP3

107. (No1) (HMR_4651No1)
   guanosine [cytosol] + Pi [cytosol] + 8.9606e-06 prot_P00491 [extracellular] → guanine [cytosol] + ribose-1-phosphate [cytosol]
   Genes: PNP

108. (No1) (HMR_4518No1)
   guanine [cytosol] + H2O [cytosol] + 4.2801e-07 prot_Q9Y2T3 [extracellular] → NH3 [cytosol] + xanthine [cytosol]
   Genes: GDA

109. (reversible) (No1) (HMR_4663_REVNo1)
   ribose-1-phosphate [cytosol] + xanthine [cytosol] + 2.5253e-06 prot_P00491 [extracellular] → Pi [cytosol] + xanthosine [cytosol]
   Genes: PNP

110. (No1) (HMR_4663No1)
   Pi [cytosol] + xanthosine [cytosol] + 6.9444e-05 prot_P00491 [extracellular] → ribose-1-phosphate [cytosol] + xanthine [cytosol]
   Genes: PNP

111. (reversible) (No1) (HMR_4574_REVNo1)
   hypoxanthine [cytosol] + ribose-1-phosphate [cytosol] + 2.5253e-06 prot_P00491 [extracellular] → inosine [cytosol] + Pi [cytosol]
   Genes: PNP

112. (reversible) (No1) (HMR_4651_REVNo1)
   guanine [cytosol] + ribose-1-phosphate [cytosol] + 5.787e-06 prot_P00491 [extracellular] → guanosine [cytosol] + Pi [cytosol]
   Genes: PNP

113. (arm) (arm_HMR_4603)
   2-deoxy-D-ribose-1-phosphate + guanine → pmet_HMR_4603  (cytosol)
   Genes: TYMP or PNP

114. (No1) (HMR_4603No1)
   pmet_HMR_4603 [cytosol] + 3.3875e-05 prot_P19971 [extracellular] → deoxyguanosine [cytosol] + Pi [cytosol]
   Genes: TYMP

115. (No1) (HMR_4600No1)
   ATP [cytosol] + deoxyguanosine [cytosol] + 9.2593e-05 prot_Q16854 [extracellular] → ADP [cytosol] + dGMP [cytosol] + H+ [cytosol]
   Genes: DGUOK

116. (arm) (arm_HMR_4602)
   dGMP + H2O → pmet_HMR_4602  (cytosol)
   Genes: ACP3 or NT5C2 or NT5C1A or NT5C3A or NT5C or NT5E or NT5C3B or RBAK or NT5C1B or NT5M

117. (No1) (HMR_4602No1)
   9.6117e-07 prot_P15309 [extracellular] + pmet_HMR_4602 [cytosol] → deoxyguanosine [cytosol] + Pi [cytosol]
   Genes: ACP3

118. (reversible) (arm) (arm_HMR_4603_REV)
   deoxyguanosine + Pi → pmet_HMR_4603_REV  (cytosol)
   Genes: TYMP or PNP

119. (reversible) (No1) (HMR_4603_REVNo1)
   3.3875e-05 prot_P19971 [extracellular] + pmet_HMR_4603_REV [cytosol] → 2-deoxy-D-ribose-1-phosphate [cytosol] + guanine [cytosol]
   Genes: TYMP

120. (arm) (arm_HMR_4695)
   2-deoxy-D-ribose-1-phosphate + adenine → pmet_HMR_4695  (cytosol)
   Genes: TYMP or PNP

121. (No1) (HMR_4695No1)
   3.3875e-05 prot_P19971 [extracellular] + pmet_HMR_4695 [cytosol] → deoxyadenosine [cytosol] + Pi [cytosol]
   Genes: TYMP

122. (arm) (arm_HMR_4694)
   deoxyadenosine + H2O → pmet_HMR_4694  (cytosol)
   Genes: ADA2 or ADA

123. (No1) (HMR_4694No1)
   1.5432e-06 prot_Q9NZK5 [extracellular] + pmet_HMR_4694 [cytosol] → deoxyinosine [cytosol] + NH3 [cytosol]
   Genes: ADA2

124. (reversible) (arm) (arm_HMR_4709_REV)
   deoxyinosine + Pi → pmet_HMR_4709_REV  (cytosol)
   Genes: TYMP or PNP

125. (reversible) (No1) (HMR_4709_REVNo1)
   3.3875e-05 prot_P19971 [extracellular] + pmet_HMR_4709_REV [cytosol] → 2-deoxy-D-ribose-1-phosphate [cytosol] + hypoxanthine [cytosol]
   Genes: TYMP

126. (arm) (arm_HMR_4709)
   2-deoxy-D-ribose-1-phosphate + hypoxanthine → pmet_HMR_4709  (cytosol)
   Genes: TYMP or PNP

127. (No1) (HMR_4709No1)
   3.3875e-05 prot_P19971 [extracellular] + pmet_HMR_4709 [cytosol] → deoxyinosine [cytosol] + Pi [cytosol]
   Genes: TYMP

128. (No2) (HMR_4709No2)
   2.5253e-06 prot_P00491 [extracellular] + pmet_HMR_4709 [cytosol] → deoxyinosine [cytosol] + Pi [cytosol]
   Genes: PNP

129. (No1) (HMR_4520No1)
   H2O [cytosol] + hypoxanthine [cytosol] + O2 [cytosol] + 9.2593e-06 prot_P47989 [extracellular] → H2O2 [cytosol] + xanthine [cytosol]
   Genes: XDH

130. (reversible) (No1) (HMR_4418_REVNo1)
   hypoxanthine [cytosol] + PRPP [cytosol] + 3.268e-05 prot_P00492 [extracellular] → IMP [cytosol] + PPi [cytosol]
   Genes: HPRT1

131. (arm) (arm_HMR_4042)
   aspartate + GTP + IMP → pmet_HMR_4042  (cytosol)
   Genes: ADSS2 or ADSS1

132. (No1) (HMR_4042No1)
   pmet_HMR_4042 [cytosol] + 5.0505e-05 prot_P30520 [extracellular] → adenylosuccinate [cytosol] + GDP [cytosol] + 2 H+ [cytosol] + Pi [cytosol]
   Genes: ADSS2

133. (reversible) (arm) (arm_HMR_4412_REV)
   adenylosuccinate → pmet_HMR_4412_REV  (cytosol)
   Genes: TNRC6B or ADSL

134. (reversible) (No1) (HMR_4412_REVNo1)
   0.00015964 prot_Q9UPQ9 [extracellular] + pmet_HMR_4412_REV [cytosol] → AMP [cytosol] + fumarate [cytosol]
   Genes: TNRC6B

135. (arm) (arm_HMR_4412)
   AMP + fumarate → pmet_HMR_4412  (cytosol)
   Genes: TNRC6B or ADSL

136. (No1) (HMR_4412No1)
   pmet_HMR_4412 [cytosol] + 9.5785e-05 prot_Q9UPQ9 [extracellular] → adenylosuccinate [cytosol]
   Genes: TNRC6B

137. (No2) (HMR_4412No2)
   pmet_HMR_4412 [cytosol] + 9.5785e-05 prot_P30566 [extracellular] → adenylosuccinate [cytosol]
   Genes: ADSL

138. (arm) (arm_HMR_4812)
   AICAR + fumarate → pmet_HMR_4812  (cytosol)
   Genes: TNRC6B or ADSL

139. (No1) (HMR_4812No1)
   9.5785e-05 prot_Q9UPQ9 [extracellular] + pmet_HMR_4812 [cytosol] → SAICAR [cytosol]
   Genes: TNRC6B

140. (reversible) (arm) (arm_HMR_4812_REV)
   SAICAR → pmet_HMR_4812_REV  (cytosol)
   Genes: TNRC6B or ADSL

141. (reversible) (No1) (HMR_4812_REVNo1)
   3.11e-06 prot_Q9UPQ9 [extracellular] + pmet_HMR_4812_REV [cytosol] → AICAR [cytosol] + fumarate [cytosol]
   Genes: TNRC6B

142. (No1) (HMR_4814No1)
   10-formyl-THF [cytosol] + AICAR [cytosol] + 3.23e-05 prot_P31939 [extracellular] → FAICAR [cytosol] + THF [cytosol]
   Genes: ATIC

143. (No1) (HMR_4038No1)
   FAICAR [cytosol] + 3.23e-05 prot_P31939 [extracellular] → H2O [cytosol] + IMP [cytosol]
   Genes: ATIC

144. (arm) (arm_HMR_4417)
   H2O + IMP → pmet_HMR_4417  (cytosol)
   Genes: ACP3 or NT5C2 or NT5C1A or NT5C3A or NT5C or NT5E or NT5C3B or RBAK or NT5C1B or NT5M

145. (No1) (HMR_4417No1)
   9.6117e-07 prot_P15309 [extracellular] + pmet_HMR_4417 [cytosol] → inosine [cytosol] + Pi [cytosol]
   Genes: ACP3

146. (No2) (HMR_4417No2)
   9.6117e-07 prot_P49902 [extracellular] + pmet_HMR_4417 [cytosol] → inosine [cytosol] + Pi [cytosol]
   Genes: NT5C2

147. (No3) (HMR_4417No3)
   9.6117e-07 prot_Q9BXI3 [extracellular] + pmet_HMR_4417 [cytosol] → inosine [cytosol] + Pi [cytosol]
   Genes: NT5C1A

148. (No4) (HMR_4417No4)
   9.6117e-07 prot_Q9H0P0 [extracellular] + pmet_HMR_4417 [cytosol] → inosine [cytosol] + Pi [cytosol]
   Genes: NT5C3A

149. (No5) (HMR_4417No5)
   2.8607e-07 prot_Q8TCD5 [extracellular] + pmet_HMR_4417 [cytosol] → inosine [cytosol] + Pi [cytosol]
   Genes: NT5C

150. (No6) (HMR_4417No6)
   9.6117e-07 prot_P21589 [extracellular] + pmet_HMR_4417 [cytosol] → inosine [cytosol] + Pi [cytosol]
   Genes: NT5E

151. (No7) (HMR_4417No7)
   9.6117e-07 prot_Q969T7 [extracellular] + pmet_HMR_4417 [cytosol] → inosine [cytosol] + Pi [cytosol]
   Genes: NT5C3B

152. (No8) (HMR_4417No8)
   2.8607e-07 prot_Q9NYW8 [extracellular] + pmet_HMR_4417 [cytosol] → inosine [cytosol] + Pi [cytosol]
   Genes: RBAK

153. (No9) (HMR_4417No9)
   9.6117e-07 prot_Q96P26 [extracellular] + pmet_HMR_4417 [cytosol] → inosine [cytosol] + Pi [cytosol]
   Genes: NT5C1B

154. (No10) (HMR_4417No10)
   2.8607e-07 prot_Q9NPB1 [extracellular] + pmet_HMR_4417 [cytosol] → inosine [cytosol] + Pi [cytosol]
   Genes: NT5M

155. (No1) (HMR_4418No1)
   IMP [cytosol] + PPi [cytosol] + 0.0073099 prot_P00492 [extracellular] → hypoxanthine [cytosol] + PRPP [cytosol]
   Genes: HPRT1

156. (No1) (HMR_4406No1)
   glutamine [cytosol] + H2O [cytosol] + PRPP [cytosol] + 0.011223 prot_Q06203 [extracellular] → 5-phosphoribosylamine [cytosol] + glutamate [cytosol] + PPi [cytosol]
   Genes: PPAT

157. (No1) (HMR_4799No1)
   5-phosphoribosylamine [cytosol] + ATP [cytosol] + glycine [cytosol] + 3.7037e-05 prot_P22102 [extracellular] → ADP [cytosol] + GAR [cytosol] + H+ [cytosol] + Pi [cytosol]
   Genes: GART

158. (reversible) (No1) (HMR_4085_REVNo1)
   adenine [cytosol] + PRPP [cytosol] + 9.9206e-05 prot_P07741 [extracellular] → AMP [cytosol] + PPi [cytosol]
   Genes: APRT

159. (reversible) (No1) (HMR_4452_REVNo1)
   guanine [cytosol] + PRPP [cytosol] + 1.0893e-05 prot_P00492 [extracellular] → GMP [cytosol] + PPi [cytosol]
   Genes: HPRT1

160. (No1) (HMR_4452No1)
   GMP [cytosol] + PPi [cytosol] + 4.7893e-05 prot_P00492 [extracellular] → guanine [cytosol] + PRPP [cytosol]
   Genes: HPRT1

161. (reversible) (No1) (HMR_4020_REVNo1)
   ATP [cytosol] + GMP [cytosol] + 1.8519e-07 prot_Q16774 [extracellular] → ADP [cytosol] + GDP [cytosol]
   Genes: GUK1

162. (reversible) (No1) (HMR_4038_REVNo1)
   H2O [cytosol] + IMP [cytosol] + 3.23e-05 prot_P31939 [extracellular] → FAICAR [cytosol]
   Genes: ATIC

163. (reversible) (No1) (HMR_4814_REVNo1)
   FAICAR [cytosol] + THF [cytosol] + 3.23e-05 prot_P31939 [extracellular] → 10-formyl-THF [cytosol] + AICAR [cytosol]
   Genes: ATIC

164. (reversible) (No2) (HMR_4812_REVNo2)
   3.11e-06 prot_P30566 [extracellular] + pmet_HMR_4812_REV [cytosol] → AICAR [cytosol] + fumarate [cytosol]
   Genes: ADSL

165. (No2) (HMR_4812No2)
   9.5785e-05 prot_P30566 [extracellular] + pmet_HMR_4812 [cytosol] → SAICAR [cytosol]
   Genes: ADSL

166. (reversible) (No2) (HMR_4412_REVNo2)
   0.00015964 prot_P30566 [extracellular] + pmet_HMR_4412_REV [cytosol] → AMP [cytosol] + fumarate [cytosol]
   Genes: ADSL

167. (No2) (HMR_4042No2)
   pmet_HMR_4042 [cytosol] + 5.0505e-05 prot_Q8N142 [extracellular] → adenylosuccinate [cytosol] + GDP [cytosol] + 2 H+ [cytosol] + Pi [cytosol]
   Genes: ADSS1

168. (reversible) (No2) (HMR_4709_REVNo2)
   0.00031211 prot_P00491 [extracellular] + pmet_HMR_4709_REV [cytosol] → 2-deoxy-D-ribose-1-phosphate [cytosol] + hypoxanthine [cytosol]
   Genes: PNP

169. (No2) (HMR_4694No2)
   1.5432e-06 prot_P00813 [extracellular] + pmet_HMR_4694 [cytosol] → deoxyinosine [cytosol] + NH3 [cytosol]
   Genes: ADA

170. (reversible) (arm) (arm_HMR_4695_REV)
   deoxyadenosine + Pi → pmet_HMR_4695_REV  (cytosol)
   Genes: TYMP or PNP

171. (reversible) (No1) (HMR_4695_REVNo1)
   3.3875e-05 prot_P19971 [extracellular] + pmet_HMR_4695_REV [cytosol] → 2-deoxy-D-ribose-1-phosphate [cytosol] + adenine [cytosol]
   Genes: TYMP

172. (reversible) (No2) (HMR_4695_REVNo2)
   2.5253e-06 prot_P00491 [extracellular] + pmet_HMR_4695_REV [cytosol] → 2-deoxy-D-ribose-1-phosphate [cytosol] + adenine [cytosol]
   Genes: PNP

173. (No2) (HMR_4695No2)
   2.5253e-06 prot_P00491 [extracellular] + pmet_HMR_4695 [cytosol] → deoxyadenosine [cytosol] + Pi [cytosol]
   Genes: PNP

174. (reversible) (No2) (HMR_4603_REVNo2)
   2.5253e-06 prot_P00491 [extracellular] + pmet_HMR_4603_REV [cytosol] → 2-deoxy-D-ribose-1-phosphate [cytosol] + guanine [cytosol]
   Genes: PNP

175. (No2) (HMR_4602No2)
   9.6117e-07 prot_P49902 [extracellular] + pmet_HMR_4602 [cytosol] → deoxyguanosine [cytosol] + Pi [cytosol]
   Genes: NT5C2

176. (No3) (HMR_4602No3)
   9.6117e-07 prot_Q9BXI3 [extracellular] + pmet_HMR_4602 [cytosol] → deoxyguanosine [cytosol] + Pi [cytosol]
   Genes: NT5C1A

177. (No4) (HMR_4602No4)
   9.6117e-07 prot_Q9H0P0 [extracellular] + pmet_HMR_4602 [cytosol] → deoxyguanosine [cytosol] + Pi [cytosol]
   Genes: NT5C3A

178. (No5) (HMR_4602No5)
   2.8607e-07 prot_Q8TCD5 [extracellular] + pmet_HMR_4602 [cytosol] → deoxyguanosine [cytosol] + Pi [cytosol]
   Genes: NT5C

179. (No6) (HMR_4602No6)
   9.6117e-07 prot_P21589 [extracellular] + pmet_HMR_4602 [cytosol] → deoxyguanosine [cytosol] + Pi [cytosol]
   Genes: NT5E

180. (No7) (HMR_4602No7)
   9.6117e-07 prot_Q969T7 [extracellular] + pmet_HMR_4602 [cytosol] → deoxyguanosine [cytosol] + Pi [cytosol]
   Genes: NT5C3B

181. (No8) (HMR_4602No8)
   2.8607e-07 prot_Q9NYW8 [extracellular] + pmet_HMR_4602 [cytosol] → deoxyguanosine [cytosol] + Pi [cytosol]
   Genes: RBAK

182. (No9) (HMR_4602No9)
   9.6117e-07 prot_Q96P26 [extracellular] + pmet_HMR_4602 [cytosol] → deoxyguanosine [cytosol] + Pi [cytosol]
   Genes: NT5C1B

183. (No10) (HMR_4602No10)
   2.8607e-07 prot_Q9NPB1 [extracellular] + pmet_HMR_4602 [cytosol] → deoxyguanosine [cytosol] + Pi [cytosol]
   Genes: NT5M

184. (reversible) (No1) (HMR_5353_REVNo1)
   ATP [cytosol] + dGMP [cytosol] + 5.4466e-07 prot_Q16774 [extracellular] → ADP [cytosol] + dGDP [cytosol]
   Genes: GUK1

185. (arm) (arm_HMR_4573)
   dGDP + H+ + PEP → pmet_HMR_4573  (cytosol)
   Genes: PKM or PKLR

186. (No1) (HMR_4573No1)
   2.3501e-07 prot_P14618 [extracellular] + pmet_HMR_4573 [cytosol] → dGTP [cytosol] + pyruvate [cytosol]
   Genes: PKM

187. (arm) (arm_HMR_4570)
   ADP + dGTP → pmet_HMR_4570  (cytosol)
   Genes: NME1-NME2 or NME3 or NME4 or NME5 or NME7 or NME6 or NME1 or NME2

188. (No1) (HMR_4570No1)
   1.9841e-07 prot_Q13232 [extracellular] + pmet_HMR_4570 [cytosol] → ATP [cytosol] + dGDP [cytosol]
   Genes: NME3

189. (No1) (HMR_5353No1)
   ADP [cytosol] + dGDP [cytosol] + 2.1368e-06 prot_Q16774 [extracellular] → ATP [cytosol] + dGMP [cytosol]
   Genes: GUK1

190. (reversible) (arm) (arm_HMR_4570_REV)
   ATP + dGDP → pmet_HMR_4570_REV  (cytosol)
   Genes: NME1-NME2 or NME3 or NME4 or NME5 or NME7 or NME6 or NME1 or NME2

191. (reversible) (No1) (HMR_4570_REVNo1)
   1.0522e-06 prot_Q13232 [extracellular] + pmet_HMR_4570_REV [cytosol] → ADP [cytosol] + dGTP [cytosol]
   Genes: NME3

192. (reversible) (No2) (HMR_4570_REVNo2)
   1.0522e-06 prot_O00746 [extracellular] + pmet_HMR_4570_REV [cytosol] → ADP [cytosol] + dGTP [cytosol]
   Genes: NME4

193. (reversible) (No3) (HMR_4570_REVNo3)
   1.0522e-06 prot_P56597 [extracellular] + pmet_HMR_4570_REV [cytosol] → ADP [cytosol] + dGTP [cytosol]
   Genes: NME5

194. (reversible) (No4) (HMR_4570_REVNo4)
   1.0522e-06 prot_Q9Y5B8 [extracellular] + pmet_HMR_4570_REV [cytosol] → ADP [cytosol] + dGTP [cytosol]
   Genes: NME7

195. (reversible) (No5) (HMR_4570_REVNo5)
   1.0522e-06 prot_O75414 [extracellular] + pmet_HMR_4570_REV [cytosol] → ADP [cytosol] + dGTP [cytosol]
   Genes: NME6

196. (reversible) (No6) (HMR_4570_REVNo6)
   1.0522e-06 prot_P15531 [extracellular] + pmet_HMR_4570_REV [cytosol] → ADP [cytosol] + dGTP [cytosol]
   Genes: NME1

197. (reversible) (No7) (HMR_4570_REVNo7)
   1.0522e-06 prot_P22392 [extracellular] + pmet_HMR_4570_REV [cytosol] → ADP [cytosol] + dGTP [cytosol]
   Genes: NME2

198. (No2) (HMR_4570No2)
   1.9841e-07 prot_O00746 [extracellular] + pmet_HMR_4570 [cytosol] → ATP [cytosol] + dGDP [cytosol]
   Genes: NME4

199. (No3) (HMR_4570No3)
   1.9841e-07 prot_P56597 [extracellular] + pmet_HMR_4570 [cytosol] → ATP [cytosol] + dGDP [cytosol]
   Genes: NME5

200. (No4) (HMR_4570No4)
   1.9841e-07 prot_Q9Y5B8 [extracellular] + pmet_HMR_4570 [cytosol] → ATP [cytosol] + dGDP [cytosol]
   Genes: NME7